Pathway: Aminoacyl-tRNA biosynthesis - Acetobacter pasteurianus IFO 3283-01-42C
KEGG pathway apw00970
Organism: Acetobacter pasteurianus IFO 3283-01-42C (Prokaryotes > Bacteria > Alphaproteobacteria > Acetobacter)
Genes are placed on KEGG's reference pathway by orthology. The organism may not use every step.
Class: Genetic Information Processing > Translation

## Reactions
- L-Tyrosine => L-Tyrosyl-tRNA(Tyr). ATP + L-Tyrosine + tRNA(Tyr) <=> AMP + Diphosphate + L-Tyrosyl-tRNA(Tyr) (R02918, EC 6.1.1.1). Catalysed by tyrosyl-tRNA synthetase: APA42C_25860.
- L-Alanine => L-Alanyl-tRNA. ATP + L-Alanine + tRNA(Ala) <=> AMP + Diphosphate + L-Alanyl-tRNA (R03038, EC 6.1.1.7). Catalysed by alanyl-tRNA synthetase: APA42C_07840.
- L-Arginine => L-Arginyl-tRNA(Arg). ATP + L-Arginine + tRNA(Arg) <=> AMP + Diphosphate + L-Arginyl-tRNA(Arg) (R03646, EC 6.1.1.19). Catalysed by arginyl-tRNA synthetase: APA42C_21180.
- L-Asparaginyl-tRNA(Asn) => L-Aspartyl-tRNA(Asn). L-Asparaginyl-tRNA(Asn) + L-Glutamate + Orthophosphate + ADP <=> L-Aspartyl-tRNA(Asn) + L-Glutamine + ATP + H2O (R04212, EC 6.3.5.6). Catalysed by aspartyl-tRNA(Asn)/glutamyl-tRNA(Gln) amidotransferase subunit A: APA42C_12870, APA42C_20770, APA42C_25370; aspartyl-tRNA(Asn)/glutamyl-tRNA(Gln) amidotransferase subunit B: APA42C_25380; aspartyl-tRNA(Asn)/glutamyl-tRNA(Gln) amidotransferase subunit C: APA42C_25360.
- L-Cysteine => L-Cysteinyl-tRNA(Cys). ATP + L-Cysteine + tRNA(Cys) <=> AMP + Diphosphate + L-Cysteinyl-tRNA(Cys) (R03650, EC 6.1.1.16). Catalysed by cysteinyl-tRNA synthetase: APA42C_26050.
- Glutaminyl-tRNA => L-Glutamyl-tRNA(Gln). Glutaminyl-tRNA + L-Glutamate + Orthophosphate + ADP <=> L-Glutamyl-tRNA(Gln) + L-Glutamine + ATP + H2O (R03905, EC 6.3.5.7). Catalysed by aspartyl-tRNA(Asn)/glutamyl-tRNA(Gln) amidotransferase subunit A: APA42C_12870, APA42C_20770, APA42C_25370; aspartyl-tRNA(Asn)/glutamyl-tRNA(Gln) amidotransferase subunit B: APA42C_25380; aspartyl-tRNA(Asn)/glutamyl-tRNA(Gln) amidotransferase subunit C: APA42C_25360.
- Glycine => Glycyl-tRNA(Gly). ATP + Glycine + tRNA(Gly) <=> AMP + Diphosphate + Glycyl-tRNA(Gly) (R03654, EC 6.1.1.14). Catalysed by glycyl-tRNA synthetase alpha chain: APA42C_03010; glycyl-tRNA synthetase beta chain: APA42C_03000.
- L-Histidine => L-Histidyl-tRNA(His). ATP + L-Histidine + tRNA(His) <=> AMP + Diphosphate + L-Histidyl-tRNA(His) (R03655, EC 6.1.1.21). Catalysed by histidyl-tRNA synthetase: APA42C_11310.
- L-Isoleucine => L-Isoleucyl-tRNA(Ile). ATP + L-Isoleucine + tRNA(Ile) <=> AMP + Diphosphate + L-Isoleucyl-tRNA(Ile) (R03656, EC 6.1.1.5). Catalysed by isoleucyl-tRNA synthetase: APA42C_07380.
- L-Leucine => L-Leucyl-tRNA. ATP + L-Leucine + tRNA(Leu) <=> AMP + Diphosphate + L-Leucyl-tRNA (R03657, EC 6.1.1.4). Catalysed by leucyl-tRNA synthetase: APA42C_25480.
- L-Lysine => L-Lysyl-tRNA. ATP + L-Lysine + tRNA(Lys) <=> AMP + Diphosphate + L-Lysyl-tRNA (R03658, EC 6.1.1.6). Catalysed by lysyl-tRNA synthetase, class I: APA42C_07920.
- L-Methionine => L-Methionyl-tRNA. ATP + L-Methionine + tRNA(Met) <=> AMP + Diphosphate + L-Methionyl-tRNA (R03659, EC 6.1.1.10). Catalysed by methionyl-tRNA synthetase: APA42C_11470.
- L-Methionyl-tRNA + 10-Formyltetrahydrofolate <=> Tetrahydrofolate + N-Formylmethionyl-tRNA (R03940, EC 2.1.2.9). Catalysed by methionyl-tRNA formyltransferase: APA42C_06730.
- L-Phenylalanine => L-Phenylalanyl-tRNA(Phe). ATP + L-Phenylalanine + tRNA(Phe) <=> AMP + Diphosphate + L-Phenylalanyl-tRNA(Phe) (R03660, EC 6.1.1.20). Catalysed by phenylalanyl-tRNA synthetase alpha chain: APA42C_10320; phenylalanyl-tRNA synthetase beta chain: APA42C_10330.
- L-Proline => L-Prolyl-tRNA(Pro). ATP + L-Proline + tRNA(Pro) <=> AMP + Diphosphate + L-Prolyl-tRNA(Pro) (R03661, EC 6.1.1.15). Catalysed by prolyl-tRNA synthetase: APA42C_16270.
- L-Serine => L-Seryl-tRNA(Ser). ATP + L-Serine + tRNA(Ser) <=> AMP + Diphosphate + L-Seryl-tRNA(Ser) (R03662, EC 6.1.1.11). Catalysed by seryl-tRNA synthetase: APA42C_21120.
- L-Threonine => L-Threonyl-tRNA(Thr). ATP + L-Threonine + tRNA(Thr) <=> AMP + Diphosphate + L-Threonyl-tRNA(Thr) (R03663, EC 6.1.1.3). Catalysed by threonyl-tRNA synthetase: APA42C_19680.
- L-Tryptophan => L-Tryptophanyl-tRNA(Trp). ATP + L-Tryptophan + tRNA(Trp) <=> AMP + Diphosphate + L-Tryptophanyl-tRNA(Trp) (R03664, EC 6.1.1.2). Catalysed by tryptophanyl-tRNA synthetase: APA42C_15010.
- L-Valine => L-Valyl-tRNA(Val). ATP + L-Valine + tRNA(Val) <=> AMP + Diphosphate + L-Valyl-tRNA(Val) (R03665, EC 6.1.1.9). Catalysed by valyl-tRNA synthetase: APA42C_12410.
- L-Aspartate => L-Aspartyl-tRNA(Asp). tRNA(Asp) + L-Aspartate + ATP <=> L-Aspartyl-tRNA(Asp) + Diphosphate + AMP (R05577, EC 6.1.1.12). Catalysed by aspartyl-tRNA synthetase: APA42C_03690.
- L-Glutamate => L-Glutamyl-tRNA(Glu). tRNA(Glu) + L-Glutamate + ATP <=> L-Glutamyl-tRNA(Glu) + Diphosphate + AMP (R05578, EC 6.1.1.17). Catalysed by glutamyl-tRNA synthetase: APA42C_07620, APA42C_19180.
- L-Serine => L-Seryl-tRNA(Sec). ATP + L-Serine + tRNA(Sec) <=> AMP + Diphosphate + L-Seryl-tRNA(Sec) (R08218, EC 6.1.1.11). Catalysed by seryl-tRNA synthetase: APA42C_21120.

## Other genes on the map
- APA42C_04780: tRNA-Ala [K14218]
- APA42C_16000: tRNA-Ala [K14218]
- APA42C_21000: tRNA-Ala [K14218]
- APA42C_24110: tRNA-Ala [K14218]
- APA42C_25540: tRNA-Ala [K14218]
- APA42C_26810: tRNA-Ala [K14218]
- APA42C_17610: tRNA-Arg [K14219]
- APA42C_21070: tRNA-Arg [K14219]
- APA42C_22730: tRNA-Arg [K14219]
- APA42C_19510: tRNA-Asn [K14220]
- APA42C_02070: tRNA-Asp [K14221]
- APA42C_12450: tRNA-Cys [K14222]
- APA42C_14870: tRNA-Gln [K14223]
- APA42C_26430: tRNA-Gln [K14223]
- APA42C_21950: tRNA-Glu [K14224]
- APA42C_23280: tRNA-Glu [K14224]
- APA42C_01150: tRNA-Gly [K14225]
- APA42C_06990: tRNA-Gly [K14225]
- APA42C_26500: tRNA-Gly [K14225]
- APA42C_06280: tRNA-His [K14226]
- APA42C_16010: tRNA-Ile [K14227]
- APA42C_21010: tRNA-Ile [K14227]
- APA42C_24120: tRNA-Ile [K14227]
- APA42C_25550: tRNA-Ile [K14227]
- APA42C_00220: tRNA-Leu [K14228]
- APA42C_01820: tRNA-Leu [K14228]
- APA42C_11160: tRNA-Leu [K14228]
- APA42C_16510: tRNA-Leu [K14228]
- APA42C_19840: tRNA-Leu [K14228]
- APA42C_24290: tRNA-Lys [K14229]
- APA42C_26630: tRNA-Lys [K14229]
- APA42C_02110: tRNA-Met [K14230]
- APA42C_11360: tRNA-Met [K14230]
- APA42C_15970: tRNA-Met [K14230]
- APA42C_20970: tRNA-Met [K14230]
- APA42C_24080: tRNA-Met [K14230]
- APA42C_25510: tRNA-Met [K14230]
- APA42C_19940: tRNA-Phe [K14231]
- APA42C_16970: tRNA-Pro [K14232]
- APA42C_17630: tRNA-Pro [K14232]
- APA42C_26730: tRNA-Pro [K14232]
- APA42C_17800: tRNA-Ser [K14233]
- APA42C_18800: tRNA-Ser [K14233]
- APA42C_21720: tRNA-Ser [K14233]
- APA42C_25390: tRNA-Ser [K14233]
- APA42C_24560: tRNA-Thr [K14234]
- APA42C_25750: tRNA-Thr [K14234]
- APA42C_26060: tRNA-Thr [K14234]
- APA42C_01140: tRNA-Trp [K14235]
- APA42C_08550: tRNA-Tyr [K14236]
- APA42C_03360: tRNA-Val [K14237]
- APA42C_15030: tRNA-Val [K14237]
- APA42C_16440: tRNA-Val [K14237]
- APA42C_16450: tRNA-Val [K14237]
- rrl4 (APA42C_15990): 23S ribosomal RNA of rrnD operon [K01980]
- rrl3 (APA42C_20990): 23S ribosomal RNA of rrnC operon [K01980]
- rrl2 (APA42C_24100): 23S ribosomal RNA of rrnB operon [K01980]
